Aminobenzoate degradation in Streptococcus parauberis (strain KCTC 11537)
Subsystem of Path2Models BMID000000141597, a genome-scale metabolic model of Streptococcus parauberis (strain KCTC 11537). It holds 10 reactions and 5 genes.
The model assigns no subsystems; reactions are grouped by the KEGG pathway of their KEGG reaction, so a group may be only a fragment of its pathway. Arrows are two-way because the pipeline did not curate directions.

reaction | equation | compartment | EC | gene rule | PMID
MNXR6332_i: 4-Nitrophenyl phosphate phosphohydrolase | H2O + 4-nitrophenyl phosphate ⇌ H(+) + 4-nitrophenolate + phosphate | intracellular | 3.1.3.1, 3.1.3.2, 3.1.3.41 | STP_1551 | -
MNXR59251_i: Benzoyl phosphate phosphohydrolase | H2O + Benzoyl phosphate ⇌ 2 H(+) + benzoate + phosphate | intracellular | 3.6.1.7 | STP_1369 | -
MNXR9831_i: Acylamide aminohydrolase | H2O + benzamide ⇌ NH4(+) + benzoate | intracellular | 3.5.1.13, 3.5.1.4, 3.5.5.1 | STP_0886 | -
MNXR1863_i: (S)-3-Hydroxybutanoyl-CoA hydro-lyase | H2O + crotonoyl-CoA(4-) ⇌ (S)-3-hydroxybutanoyl-CoA(4-) | intracellular | 4.2.1.-, 4.2.1.116, 4.2.1.17, 4.2.1.55 | STP_1828 or MetaCyc_GHCN_234_MONOMER | -
MNXR60528_i: R07833 | CoA + 3-hydroxy-5- oxohexanoyl-CoA ⇌ acetyl-CoA(4-) + (S)-3-hydroxybutanoyl-CoA(4-) | intracellular | 2.3.1.- | - | -
MNXR60527_i: 3-hydroxy-5-oxohexanoyl-CoA:acetate CoA-transferase | acetate + 3-hydroxy-5- oxohexanoyl-CoA ⇌ acetyl-CoA(4-) + 3-hydroxy-5-oxohexanoate | intracellular | 2.8.3.-, 2.8.3.8 | - | -
MNXR60526_i: R07831 | H2O + Dihydrophloroglucinol ⇌ H(+) + 3-hydroxy-5-oxohexanoate | intracellular | 3.7.1.- | - | -
MNXR7057_i: Gallate carboxy-lyase | H(+) + gallate ⇌ CO(2) + pyrogallol | intracellular | 4.1.1.59 | - | -
MNXR7438_i: 1,2,3,5-Tetrahydroxybenzene:1,2,3-trihydroxybenzene hydroxytransferase | pyrogallol + 1,2,3,5-tetrahydroxybenzene ⇌ phloroglucinol + 1,2,3,5-tetrahydroxybenzene | intracellular | 1.97.1.2 | - | -
MNXR56606_i: dihydrophloroglucinol:NADP+ oxidoreductase | H(+) + phloroglucinol + NADPH ⇌ Dihydrophloroglucinol + NADP(+) | intracellular | 1.3.1.57 | - | -